Pathway: Monobactam biosynthesis - Agathobacter rectalis M104/1
KEGG pathway era00261
Organism: Agathobacter rectalis M104/1 (Prokaryotes > Bacteria > Clostridia > Agathobacter)
Derived from the reference map by orthology, which does not show that the pathway is active here.
Class: Metabolism > Biosynthesis of other secondary metabolites

Reactions:
* L-Aspartate => 4-Phospho-L-aspartate. ATP + L-Aspartate <=> ADP + 4-Phospho-L-aspartate (R00480, EC 2.7.2.4). Catalysed by aspartate kinase: ERE_09300.
* Sulfate => Adenylyl sulfate. ATP + Sulfate <=> Diphosphate + Adenylyl sulfate (R00529, EC 2.7.7.4). Catalysed by sulfate adenylyltransferase subunit 1: ERE_07470; sulfate adenylyltransferase subunit 2: ERE_07480.
* Pyruvate + L-Aspartate 4-semialdehyde => (2S,4S)-4-Hydroxy-2,3,4,5-tetrahydrodipicolinate. L-Aspartate 4-semialdehyde + Pyruvate <=> (2S,4S)-4-Hydroxy-2,3,4,5-tetrahydrodipicolinate + H2O (R10147, EC 4.3.3.7). Catalysed by 4-hydroxy-tetrahydrodipicolinate synthase: ERE_18870, ERE_16060, ERE_08060.
* (2S,4S)-4-Hydroxy-2,3,4,5-tetrahydrodipicolinate => 2,3,4,5-Tetrahydrodipicolinate. 2,3,4,5-Tetrahydrodipicolinate + NAD+ + H2O <=> (2S,4S)-4-Hydroxy-2,3,4,5-tetrahydrodipicolinate + NADH + H+ (R04198, EC 1.17.1.8). Catalysed by 4-hydroxy-tetrahydrodipicolinate reductase: ERE_08050.
* (2S,4S)-4-Hydroxy-2,3,4,5-tetrahydrodipicolinate => 2,3,4,5-Tetrahydrodipicolinate. 2,3,4,5-Tetrahydrodipicolinate + NADP+ + H2O <=> (2S,4S)-4-Hydroxy-2,3,4,5-tetrahydrodipicolinate + NADPH + H+ (R04199, EC 1.17.1.8). Catalysed by 4-hydroxy-tetrahydrodipicolinate reductase: ERE_08050.

Other genes on the map:
* ERE_31570: aspartate-semialdehyde dehydrogenase (non-peptidoglycan organisms) [K00133; EC 1.2.1.11]
